One subsystem of 463025.4 (emmamglass/ProbioticsAndWomensHealth), a genome-scale metabolic model of Bordetella bronchialis: 9 reactions and 26 genes.
The model file names no subsystems; reactions are grouped by the subsystem or pathway that their identifiers have in BiGG, VMH, KEGG or MetaCyc, so a group may be only a fragment of its pathway.
Identifiers like bbro:BAU06_17105 are KEGG genes, often of other species, which seem to stand in for this genome's matching genes.

reaction | equation | compartment | EC | gene rule | PMID
3-Hydroxypropionyl-CoA hydro-lyase | 3-Hydroxypropanoyl-CoA ⇌ Acrylyl-CoA + H2O | cytosol | 4.2.1.116, 4.2.1.17 | bbro:BAU06_17105 or bfz:BAU07_22290 or bbro:BAU06_23680 or mesp:C1M53_19125 or dex:HWD60_13890 or lyg:C1N55_15560 or axo:NH44784_061271 or bbro:BAU06_06035 or bgm:CAL15_10890 | -
Propanoyl-Coa:(Acceptor) 2,3-Oxidoreductase | Acrylyl-CoA + FADH2 → FAD + Propionyl-CoA | cytosol | 1.3.99.3 | bbro:BAU06_23520 or rbm:TEF_15525 or boz:DBV39_08730 or bbro:BAU06_22790 or bbro:BAU06_19535 or bbro:BAU06_00060 or chel:AL346_13345 | -
Malonyl-CoA Decarboxylase | H+ + Malonyl-CoA → CO2 + Acetyl-CoA | cytosol | 4.1.1.9 | bbro:BAU06_08340 or sme:SMa0151 | -
3-Oxopropanoate:NAD+ oxidoreductase (decarboxylating, | NAD + CoA + 3-Oxopropanoate ⇌ NADH + CO2 + Acetyl-CoA | cytosol | 1.2.1.18, 1.2.1.27 | bbro:BAU06_07980 or bbro:BAU06_02525 | -
3-Oxopropanoate:NADP+ oxidoreductase (decarboxylating, | NADP + CoA + 3-Oxopropanoate ⇌ NADPH + CO2 + Acetyl-CoA | cytosol | 1.2.1.18 | bbro:BAU06_07980 or bbro:BAU06_02525 | -
3-aminopropanal:NAD+ oxidoreductase | 3-Aminopropanal + H2O + NAD ⇌ NADH + 2 H+ + beta-Alanine | cytosol | 1.2.1.-, 1.2.1.19, 1.2.1.3 | psul:AU252_01555 or bbro:BAU06_00435 or cnc:CNE_BB1p05400 | -
Beta-Alanine--Pyruvate Aminotransferase | 3-Oxopropanoate + L-Alanine ⇌ beta-Alanine + Pyruvate | cytosol | 2.6.1.18 | bbro:BAU06_02530 | -
3-Aminopropanoate:2-oxoglutarate aminotransferase | 2-Oxoglutarate + beta-Alanine ⇌ L-Glutamate + 3-Oxopropanoate | cytosol | 2.6.1.19, 2.6.1.55 | strr:EKD16_24230 | -
Pantoate:Beta-Alanine Ligase (Amp-Forming) | ATP + beta-Alanine + Pantoate → PPi + AMP + 2 H+ + PAN | cytosol | 6.3.2.1 | bbro:BAU06_22925 | -

Subsystem: beta-Alanine metabolism